AGORA2 Bacteroides xylanisolvens SD CC 1b: Glutamate metabolism
Organism: Bacteroides xylanisolvens SD CC 1b
10 reactions and 14 genes.

1. glutamate racemase (GLUR), EC 5.1.1.3
   D-Glutamate <-> L-glutamate  (cytosol)
   Genes: 702447.3.1303.peg

2. L-Alanine Transaminase (ALATA_L), EC 2.6.1.2
   2-Oxoglutarate + L-alanine <-> L-glutamate + Pyruvate  (cytosol)
   Genes: 702447.3.4021.peg

3. Glutamine Synthetase (GLNS), EC 6.3.1.2
   ATP + L-glutamate + Ammonium -> ADP + L-glutamine + H+ + phosphate  (cytosol)
   Genes: 702447.3.142_19.peg or 702447.3.2696_18.peg or 702447.3.890_19.peg

4. glutaminase (GLUN), EC 1.4.1.13, 1.4.7.1, 3.5.1.2, 3.5.1.38, 4.3.3.6, 6.3.4.2, 6.3.5.2, 6.3.5.4, 6.3.5.5
   L-glutamine + H2O -> L-glutamate + Ammonium  (cytosol)
   Genes: 702447.3.2146.peg

5. Glutamate Decarboxylase (GLUDC), EC 4.1.1.15
   L-glutamate + H+ -> 4-Aminobutanoate + CO2  (cytosol)
   Genes: 702447.3.peg.2147 and 702447.3.peg.2148

6. glutamate dehydrogenase (NAD) (GLUDxi), EC 1.4.1.4
   L-glutamate + H2O + NAD+ -> 2-Oxoglutarate + H+ + NADH + Ammonium  (cytosol)
   Genes: 702447.3.3909_6.peg or 702447.3.3918_6_8.peg

7. glutamate dehydrogenase (NADP) (GLUDy), EC 1.4.1.4
   L-glutamate + H2O + NADP+ <-> 2-Oxoglutarate + H+ + NADPH + Ammonium  (cytosol)
   Genes: 702447.3.3918_6_8.peg

8. L-Glutamate:NADP+ oxidoreductase (transaminating) (GLUOX), EC 1.4.1.13
   2 L-glutamate + NADP+ <-> 2-Oxoglutarate + L-glutamine + H+ + NADPH  (cytosol)
   Genes: 702447.3.peg.899 and 702447.3.peg.900

9. glutamate synthase (NADH2) (GLUSx), EC 1.4.1.13
   2-Oxoglutarate + L-glutamine + H+ + NADH -> 2 L-glutamate + NAD+  (cytosol)
   Genes: 702447.3.899_2.peg or 702447.3.900_1.peg

10. glutamate synthase (NADPH) (GLUSy), EC 1.4.1.13
   2-Oxoglutarate + L-glutamine + H+ + NADPH -> 2 L-glutamate + NADP+  (cytosol)
   Genes: 702447.3.peg.899 and 702447.3.peg.900